One subsystem of Model Exported from COBRA Toolbox (hongzhonglu/yeast_GEM_multi_omics_analysis), a genome-scale metabolic model of Saccharomyces cerevisiae S288C: 12 reactions and 55 genes.

1. ATP synthase
   ADP + 3 H+ + phosphate => ATP + 2 H+ + H2O  (cytoplasm)
   Genes: ATP8 [Q0080] and ATP6 [Q0085] and OLI1 [Q0130] and ATP1 [YBL099W] and ATP3 [YBR039W] and ATP16 [YDL004W] and ATP5 [YDR298C] and ATP17 [YDR377W] and ATP2 [YJR121W] and ATP7 [YKL016C] and ATP14 [YLR295C] and ATP18 [YML081C-A] and ATP4 [YPL078C] and ATP15 [YPL271W] and TIM11 [YDR322C-A] and ATP20 [YPR020W] and ATP19 [YOL077W-A]

2. inorganic diphosphatase
   diphosphate + H2O => H+ + 2 phosphate  (cytoplasm)
   Genes: IPP1 [YBR011C]

3. NADH dehydrogenase, cytosolic/mitochondrial
   H+ + NADH + ubiquinone-6 => NAD + ubiquinol-6  (cytoplasm)
   Genes: NDE2 [YDL085W] or NDE1 [YMR145C]

4. NADH:ubiquinone oxidoreductase
   H+ + NADH + ubiquinone-6 => NAD + ubiquinol-6  (cytoplasm)
   Genes: NDI1 [YML120C]

5. polyphosphate polymerase, c
   2 ATP + H2O => 2 ADP + H+ + polyphosphate  (cytoplasm)
   Genes: VTC4 [YJL012C]
   Note: Volatile esters and polyphosphate curation (PR #337)

6. polyphosphate phosphohydrolase, v
   H2O + polyphosphate <=> H+ + 2 phosphate  (cytoplasm)
   Genes: PPX1 [YHR201C] or PPN1 [YDR452W]
   Note: Volatile esters and polyphosphate curation (PR #337)

7. polyphosphate phosphohydrolase, m
   H2O + polyphosphate <=> H+ + 2 phosphate  (cytoplasm)
   Genes: PPX1 [YHR201C] or PPN1 [YDR452W]
   Note: Volatile esters and polyphosphate curation (PR #337)

8. polyphosphate phosphohydrolase, n
   H2O + polyphosphate <=> H+ + 2 phosphate  (cytoplasm)
   Genes: PPX1 [YHR201C] or PPN1 [YDR452W]
   Note: Volatile esters and polyphosphate curation (PR #337)

9. ferrocytochrome-c:hydrogen-peroxide oxidoreductase
   2 ferrocytochrome c + hydrogen peroxide => 2 ferricytochrome c + 2 H2O  (cytoplasm)
   Genes: (CYC7 [YEL039C] and CCP1 [YKR066C]) or (CYC1 [YJR048W] and CCP1 [YKR066C])
   Note: MetaNetX ID curated (PR #220)

10. ubiquinol:ferricytochrome c reductase
   2 ferricytochrome c + 1.266 H+ + ubiquinol-6 => 2 ferrocytochrome c + 2.532 H+ + ubiquinone-6  (cytoplasm)
   Genes: (COB [Q0105] and COR1 [YBL045C] and QCR7 [YDR529C] and RIP1 [YEL024W] and CYC7 [YEL039C] and QCR6 [YFR033C] and QCR9 [YGR183C] and QCR10 [YHR001W-A] and QCR8 [YJL166W] and CYT1 [YOR065W] and QCR2 [YPR191W]) or (COB [Q0105] and COR1 [YBL045C] and QCR7 [YDR529C] and RIP1 [YEL024W] and QCR6 [YFR033C] and QCR9 [YGR183C] and QCR10 [YHR001W-A] and QCR8 [YJL166W] and CYC1 [YJR048W] and CYT1 [YOR065W] and QCR2 [YPR191W])

11. ferrocytochrome-c:oxygen oxidoreductase
   ferrocytochrome c + 1.266 H+ + 0.25 oxygen => ferricytochrome c + 0.633 H+ + 0.5 H2O  (cytoplasm)
   Genes: (COX1 [Q0045] and COX2 [Q0250] and COX3 [Q0275] and COX9 [YDL067C] and CYC7 [YEL039C] and COX4 [YGL187C] and COX13 [YGL191W] and COX6 [YHR051W] and COX5B [YIL111W] and COX12 [YLR038C] and COX8 [YLR395C] and COX7 [YMR256C]) or (COX1 [Q0045] and COX2 [Q0250] and COX3 [Q0275] and COX9 [YDL067C] and CYC7 [YEL039C] and COX4 [YGL187C] and COX13 [YGL191W] and COX6 [YHR051W] and COX12 [YLR038C] and COX8 [YLR395C] and COX7 [YMR256C] and COX5A [YNL052W]) or (COX1 [Q0045] and COX2 [Q0250] and COX3 [Q0275] and COX9 [YDL067C] and COX4 [YGL187C] and COX13 [YGL191W] and COX6 [YHR051W] and COX5B [YIL111W] and CYC1 [YJR048W] and COX12 [YLR038C] and COX8 [YLR395C] and COX7 [YMR256C]) or (COX1 [Q0045] and COX2 [Q0250] and COX3 [Q0275] and COX9 [YDL067C] and COX4 [YGL187C] and COX13 [YGL191W] and COX6 [YHR051W] and CYC1 [YJR048W] and COX12 [YLR038C] and COX8 [YLR395C] and COX7 [YMR256C] and COX5A [YNL052W]) or (COX1 [Q0045] and COX2 [Q0250] and COX3 [Q0275] and COX9 [YDL067C] and COX23 [YHR116W] and COX20 [YDR231C] and COX18 [YGR062C] and COX16 [YJL003W] and COX11 [YPL132W] and COX19 [YLL018C-A])
   Note: MetaNetX ID curated (PR #220)

12. thiosulfate:ferricytochrome-c oxidoreductase
   2 ferricytochrome c + 2 thiosulfate <=> 2 ferrocytochrome c + tetrathionate  (cytoplasm)
   Note: added after the Biolog update (PR #149); R00029;tetrathionate_S Source | MetaNetX ID curated (PR #220) | KEGG ID curated (PR #220) | model.S(2597,3743) curated (PR #222) | model.S(2598,3743) curated (PR #222)

Genes: ATP8, ATP6, OLI1, ATP1, ATP3, ATP16, ATP5, ATP17, ATP2, ATP7, ATP14, ATP18, ATP4, ATP15, TIM11, ATP20, ATP19, CYC7, CCP1, CYC1, COX1, COX2, COX3, COX9, COX4, COX13, COX6, COX5B, COX12, COX8, COX7, COX5A, COX23, COX20, COX18, COX16, COX11, COX19, COB, COR1, QCR7, RIP1, QCR6, QCR9, QCR10, QCR8, CYT1, QCR2, IPP1, NDE2, NDE1, NDI1, VTC4, PPX1, PPN1

Subsystem: Oxidative phosphorylation